Pantothenate and CoA biosynthesis in Lacticaseibacillus rhamnosus CASL
Subsystem of Lactobacillus rhamnosus CASL (Tjmoutinho/Lactobacillus), a genome-scale metabolic model of Lacticaseibacillus rhamnosus CASL. It holds 9 reactions and 5 genes.
The model file names no subsystems; reactions are grouped by the subsystem or pathway that their identifiers have in BiGG, VMH, KEGG or MetaCyc, so a group may be only a fragment of its pathway.

- ATP + Dephospho-CoA => ADP + CoA + H+ in the cytosol. ATP:dephospho-CoA 3'-phosphotransferase (EC 2.7.1.24), encoded by 1078018_._5_._peg_._404.
- CoA + apo-ACP <=> Adenosine 3-5-bisphosphate + ACP in the cytosol. CoA:apo-[acyl-carrier-protein] pantetheinephosphotransferase (EC 2.7.8.-, 2.7.8.7), encoded by 1078018_._5_._peg_._1211.
- ATP + PAN <=> ADP + H+ + 4-phosphopantothenate in the cytosol. ATP:pantothenate 4'-phosphotransferase (EC 2.7.1.33), encoded by 1078018_._5_._peg_._990 or 1078018_._5_._peg_._990.
- CTP + L-Cysteine + 4-phosphopantothenate => PPi + CMP + 2 H+ + (R)-4'-Phosphopantothenoyl-L-cysteine in the cytosol. (R)-4'-Phosphopantothenate:L-cysteine ligase (EC 6.3.2.5), encoded by 1078018_._5_._peg_._483.
- ATP + N-Pantothenoylcysteine <=> ADP + H+ + (R)-4'-Phosphopantothenoyl-L-cysteine in the cytosol. ATP:pantothenate 4'-phosphotransferase (EC 2.7.1.33), encoded by 1078018_._5_._peg_._990.
- H+ + (R)-4'-Phosphopantothenoyl-L-cysteine => CO2 + Phosphopantetheine in the cytosol. N-[(R)-4'-Phosphopantothenoyl]-L-cysteine carboxy-lyase (EC 4.1.1.36), encoded by 1078018_._5_._peg_._483 and 1078018_._5_._peg_._483.
- ATP + Pantetheine <=> ADP + H+ + Phosphopantetheine in the cytosol. ATP:pantothenate 4'-phosphotransferase (EC 2.7.1.33, 2.7.1.34), encoded by 1078018_._5_._peg_._990.
- ATP + L-Cysteine + 4-phosphopantothenate => PPi + AMP + 2 H+ + (R)-4'-Phosphopantothenoyl-L-cysteine in the cytosol. (R)-4'-Phosphopantothenate:L-cysteine ligase (EC 6.3.2.5, 6.3.2.51), encoded by 1078018_._5_._peg_._483.
- H2O + 3-Methyl-2-oxobutanoate + 5-10-Methylenetetrahydrofolate <=> Tetrahydrofolate + 2-Dehydropantoate in the cytosol. 5,10-Methylenetetrahydrofolate:3-methyl-2-oxobutanoate hydroxymethyltransferase (EC 2.1.2.11), encoded by 1078018_._5_._peg_._2478.